SRR9220527.asm1 (Gibbons-Lab/2021_microbiome_course_data): genome-scale metabolic model of an organism or community that the file does not name
File SRR9220527.asm1.xml.gz in the GitHub repository Gibbons-Lab/2021_microbiome_course_data.
Description: This model was built with CarveMe version 1.5.1

The model has 2184 reactions, 1302 metabolites and 690 genes. Metabolites by compartment: cytosol 844, extracellular space 247, periplasm 211.
The model file names no subsystems; reactions are grouped by the subsystem or pathway that their identifiers have in BiGG, VMH, KEGG or MetaCyc, so a group may be only a fragment of its pathway.

Subsystems (reactions, genes):
- Exchange and demand reactions: 248, 0
- Transport: 193, 175
- Transport, Inner Membrane: 173, 123
- Nucleotide Salvage Pathway: 118, 50
- Alternate Carbon Metabolism: 104, 89
- Cofactor and Prosthetic Group Biosynthesis: 96, 69
- Glycerophospholipid metabolism: 94, 15
- Transport, Outer Membrane Porin: 64, 2
- Amino Acid Metabolism: 53, 20
- Transport, extracellular: 51, 51
- Nucleotide Metabolism: 50, 21
- Reactions with no subsystem: 44, 29
- Inorganic Ion Transport and Metabolism: 42, 55
- Cell Envelope Biosynthesis: 41, 26
- Arginine and proline metabolism: 30, 17
- Purine and Pyrimidine Biosynthesis: 29, 32
- Glycolysis / Gluconeogenesis: 27, 39
- Membrane Lipid Metabolism: 25, 10
- Methionine Metabolism: 25, 19
- Cofactor and Prosthetic Group Metabolism: 24, 27
- PHAs Metabolism: 22, 1
- Tyrosine, Tryptophan, and Phenylalanine Metabolism: 21, 19
- Pyruvate metabolism: 19, 27
- Oxidative Phosphorylation: 19, 22
- Valine, leucine, and isoleucine metabolism: 17, 7
- Cysteine Metabolism: 17, 13
- Murein Recycling: 15, 16
- Butanoate metabolism: 15, 10
- Amino acids and related molecules: 15, 8
- Nucleotides and nucleic acids: 14, 8
- Purine metabolism: 14, 9
- Threonine and Lysine Metabolism: 14, 15
- Carbohydrate Metabolism: 13, 12
- Carbohydrates and related molecules: 13, 11
- Pentose phosphate pathway: 13, 18
- Murein Biosynthesis: 12, 9
- Transport, Outer Membrane: 11, 0
- Lipid Metabolism: 11, 7
- Folate Metabolism: 11, 10
- ATP-driven transport: 11, 14
- Glycine and Serine Metabolism: 10, 10
- Fructose and mannose metabolism: 9, 8
- Citric Acid Cycle: 9, 7
- Alanine and Aspartate Metabolism: 9, 12
- Starch and sucrose metabolism: 8, 10
- Lysine metabolism: 8, 3
- Valine, leucine and isoleucine degradation: 8, 8
- Nitrogen metabolism: 8, 6
- Iron uptake and metabolism: 8, 5
- Fatty Acid Metabolism: 8, 2
- Glutamate metabolism: 8, 13
- Histidine metabolism: 8, 3
- Metabolite Repair: 8, 2
- Secondary transporters: 7, 6
- Nucleotides: 7, 5
- Galactose metabolism: 7, 8
- Pyrimidine metabolism: 7, 5
- Sterol Biosynthesis: 7, 4
- Energy Production and Conversion: 6, 7
- Vitamins and Cofactor Biosynthesis: 6, 2
- Methylglyoxal Metabolism: 6, 8
- Glycine, serine and threonine metabolism: 6, 9
- Folate biosynthesis: 6, 1
- Glyoxylate and dicarboxylate metabolism: 6, 5
- PEP-dependent transporter: 5, 17
- Cell Wall/Membrane/Envelope Metabolism: 5, 5
- Fatty acid activation: 5, 3
- Transport, ABC system: 4, 4
- Lysine biosynthesis: 4, 3
- Redox Metabolism: 4, 5
- Alternate Carbon and Nitrogen source, Amines and Polyamines Metabolism: 4, 1
- Membrane bioenergetics: 4, 4
- Polyprenyl Metabolism: 4, 2
- Fatty acid synthesis: 4, 7
- Xylan Metabolism: 4, 1
- Glyoxylate Metabolism: 4, 4
- Anaplerotic Reactions: 4, 3
- Ubiquinone and other terpenoid-quinone biosynthesis: 3, 2
- Amino acid metabolism: Valine, Leucine and Isoleucine biosynthesis: 3, 2
- Riboflavin metabolism: 3, 5
- Propanoate metabolism: 3, 2
- Purine metabolism (De novo): 3, 4
- Glycerolipid metabolism: 3, 6
- Phenylalanine, tyrosine and tryptophan biosynthesis: 3, 2
- Cell Envelope Biosynthesis, Cellulose Metabolism: 3, 2
- Transport of unknown mechanism: 3, 1
- One carbon pool by folate: 3, 2
- Pyrimidine catabolism: 3, 2
- NAD Metabolism: 3, 3
- Thiamine metabolism: 3, 2
- Central Metabolism: 2, 2
- Selenoamino acid metabolism: 2, 3
- Coenzymes and prosthetic groups: 2, 2
- Arabinogalactan biosynthesis: 2, 0
- Stickland Reaction: 2, 2
- ROS Detoxification: 2, 2
- Cholesterol metabolism: 2, 4
- Terpenoid backbone biosynthesis: 2, 2
- Glucan Metabolism: 2, 1
- Glutathione metabolism: 2, 1
- Nicotinate and nicotinamide metabolism: 2, 1
- Channel-type facilitator: 2, 5
- Biomass and maintenance functions: 2, 2
- TCA cycle: 2, 5
- Gluconeogenesis: 2, 2
- Aromatic Compounds Degradation, Phenylacetyl CoA Catabolom: 2, 1
- Aminosugar metabolism: 2, 4
- 1 2 Propanediol Catabolism: 1, 0
- Benzoate degradation: 1, 1
- Urea cycle and metabolism of amino groups: 1, 0
- Alternate Carbon and Nitrogen source, Hydroxy proline metabolism: 1, 1
- PHB byosynthesis: 1, 1
- Aminosugars metabolism: 1, 1
- Alternate Carbon, Butanediol Metabolism: 1, 2
- Pyruvate Met: 1, 1
- Vitamins & Cofactor Biosynthesis: 1, 1
- IMP Biosynthesis: 1, 2
- Ubiquinone Biosynthesis: 1, 0
- Cofactor and Prosthetic Group Biosynthesis, Pantothenate and CoA Biosynthesis: 1, 1
- Sulfur metabolism: 1, 1
- Pentose and glucuronate interconversions: 1, 2
- ARG transport: 1, 1
- Alternate Carbon and Nitrogen source, Ectoine Metabolism: 1, 1
- Other Amino Acid Metabolism: 1, 1
- Pyrimidine Biosynthesis: 1, 1
- Phenylacetyl-CoA pathway: 1, 0
- Methionine Salvage: 1, 0
- Fatty Acid Degradation: 1, 3
- Methane metabolism: 1, 2
- Phosphate and sulfur: 1, 0
- Putative Transporters: 1, 1
- Teichoic acid biosynthesis: 1, 1
- Sulfite metabolism: 1, 0
- Lipids: 1, 7
- Fatty acid elongation: 1, 7
- L-alpha-aminoadipic acid (L-AAA) biosynthesis: 1, 0
- Laminarine Metabolism: 1, 1
- Membrane Metabolism: 1, 1
- Cofactor and Prosthetic Group Biosynthesis, Terpenoid backbone biosynthesis: 1, 1
- Inositol phosphate metabolism: 1, 1
- Other: 1, 0
- ORN transport: 1, 1
- Transport, solvent extrusion: 1, 1
- Phenylalanine metabolism: 1, 0
- Pantothenate and CoA biosynthesis: 1, 0
- CoA Biosynthesis: 1, 1
- Translation: 1, 2
- Raffinose Metabolism: 1, 1
- Alternate Carbon source: 1, 1
- Oxidoreduction of electron transfer metabolites: 1, 2
- MAL transport: 1, 0
- Tryptophan metabolism: 1, 3
- Amino sugar and nucleotide sugar metabolism: 1, 1
- Citrate cycle (TCA cycle): 1, 0
- FUM transport: 1, 0

Biomass reaction Biomass reaction: 0.000223 10-Formyltetrahydrofolate + 0.513689 L-Alanine + 0.000223 S-Adenosyl-L-methionine + 0.295792 L-Arginine + 0.241055 L-Asparagine + 0.241055 L-Aspartate + 54.1248 ATP + 0.005205 Calcium + 0.005205 Chloride + 0.000576 Coenzyme A + 0.0001 Co2+ + 0.133508 CTP + 0.000709 Copper + 0.09158 L-Cysteine + 0.026166 DATP + 0.027017 DCTP + 0.027017 DGTP + 0.026166 DTTP + 0.000223 Flavin adenine dinucleotide oxidized + 0.006715 Fe2+ + 0.007808 Iron (Fe3+) + 0.26316 L-Glutamine + 0.26316 L-Glutamate + 0.612638 Glycine + 0.215096 GTP + 48.6015 H2O + 0.094738 L-Histidine + 0.290529 L-Isoleucine + 0.195193 Potassium + 0.450531 L-Leucine + 0.343161 L-Lysine + 0.153686 L-Methionine + 0.008675 Magnesium + 0.000223 5,10-Methylenetetrahydrofolate + 0.000691 Manganese + 0.0001 Menaquinol 8 + 0.001831 Nicotinamide adenine dinucleotide + 0.000447 Nicotinamide adenine dinucleotide phosphate + 0.185265 L-Phenylalanine + 0.221055 L-Proline + 0.000223 Pyridoxal 5'-phosphate + 0.000223 Riboflavin C17H20N4O6 + 0.215792 L-Serine + 0.004338 Sulfate + 0.000223 5,6,7,8-Tetrahydrofolate + 0.000223 Thiamine diphosphate + 0.253687 L-Threonine + 0.056843 L-Tryptophan + 0.137896 L-Tyrosine + 0.1 Undecaprenyl-diphospho-N-acetylmuramoyl-(N-acetylglucosamine)-L-ala-D-glu-meso-2,6-diaminopimeloyl-D-ala-D-ala + 0.144104 UTP + 0.423162 L-Valine + 0.000341 Zinc => 53.95 ADP + 53.95 H+ + 53.9457 Phosphate + 0.773903 Diphosphate